Pathway: Monobactam biosynthesis - Synechocystis sp. PCC 6803 PCC-P
KEGG pathway syq00261
Organism: Synechocystis sp. PCC 6803 PCC-P (Prokaryotes > Bacteria > Cyanobacteriota > Synechocystis)
The steps and any description are KEGG's general ones. This genome's genes are matched to them by orthology.
Class: Metabolism > Biosynthesis of other secondary metabolites

Reactions:
  L-Aspartate => 4-Phospho-L-aspartate. ATP + L-Aspartate <=> ADP + 4-Phospho-L-aspartate (R00480, EC 2.7.2.4). Catalysed by aspartate kinase: lysC (SYNPCCP_2970).
  Sulfate => Adenylyl sulfate. ATP + Sulfate <=> Diphosphate + Adenylyl sulfate (R00529, EC 2.7.7.4). Catalysed by sulfate adenylyltransferase: met3 (SYNPCCP_1759).
  Pyruvate + L-Aspartate 4-semialdehyde => (2S,4S)-4-Hydroxy-2,3,4,5-tetrahydrodipicolinate. L-Aspartate 4-semialdehyde + Pyruvate <=> (2S,4S)-4-Hydroxy-2,3,4,5-tetrahydrodipicolinate + H2O (R10147, EC 4.3.3.7). Catalysed by 4-hydroxy-tetrahydrodipicolinate synthase: dapA (SYNPCCP_2905).
  (2S,4S)-4-Hydroxy-2,3,4,5-tetrahydrodipicolinate => 2,3,4,5-Tetrahydrodipicolinate. 2,3,4,5-Tetrahydrodipicolinate + NAD+ + H2O <=> (2S,4S)-4-Hydroxy-2,3,4,5-tetrahydrodipicolinate + NADH + H+ (R04198, EC 1.17.1.8). Catalysed by 4-hydroxy-tetrahydrodipicolinate reductase: dapB (SYNPCCP_0066).
  (2S,4S)-4-Hydroxy-2,3,4,5-tetrahydrodipicolinate => 2,3,4,5-Tetrahydrodipicolinate. 2,3,4,5-Tetrahydrodipicolinate + NADP+ + H2O <=> (2S,4S)-4-Hydroxy-2,3,4,5-tetrahydrodipicolinate + NADPH + H+ (R04199, EC 1.17.1.8). Catalysed by 4-hydroxy-tetrahydrodipicolinate reductase: dapB.

Other genes on the map:
  asd (SYNPCCP_2904): aspartate beta-semialdehyde dehydrogenase [K00133; EC 1.2.1.11]
